AGORA2 Staphylococcus aureus M0438: Ubiquinone and other terpenoid-quinone biosynthesis
Organism: Staphylococcus aureus M0438
24 reactions and 12 genes.

reaction | equation | compartment | EC | gene rule | PMID
HBZOPT: Hydroxybenzoate octaprenyltransferase | 4-hydroxybenzoate + all-trans-Octaprenyl diphosphate => 3-Octaprenyl-4-hydroxybenzoate + Diphosphate | cytosol | 2.5.1.39 | - | -
OPHBDC: Octaprenyl-hydroxybenzoate decarboxylase | 3-Octaprenyl-4-hydroxybenzoate + H+ => 2-Octaprenylphenol + CO2 | cytosol | 4.1.1.- | - | -
OPHHX3: 2-Octaprenylphenol hydroxylase (anaerobic) | 2-Octaprenylphenol + 2 ATP + 3 H2O + NAD+ => 2-Octaprenyl-6-hydroxyphenol + 2 ADP + 3 H+ + NADH + 2 phosphate | cytosol | - | - | -
OHPHM: 2-octaprenyl-6-hydroxyphenol methylase | 2-Octaprenyl-6-hydroxyphenol + S-Adenosyl-L-methionine => 2-Octaprenyl-6-methoxyphenol + S-Adenosyl-L-homocysteine + H+ | cytosol | 2.1.1.222, 2.1.1.64 | - | -
OMPHHX3: 2-octaprenyl-6-methoxyphenol hydroxylase (anaerobic) | 2-Octaprenyl-6-methoxyphenol + 2 ATP + 3 H2O + NAD+ => 2-Octaprenyl-6-methoxy-1,4-benzoquinol + 2 ADP + 3 H+ + NADH + 2 phosphate | cytosol | 1.14.13.- | - | -
OMBZLM: 2-Octaprenyl-6-methoxy-benzoquinol methylase | 2-Octaprenyl-6-methoxy-1,4-benzoquinol + S-Adenosyl-L-methionine => 2-Octaprenyl-3-methyl-6-methoxy- 1,4-benzoquinol + S-Adenosyl-L-homocysteine + H+ | cytosol | 2.1.1.201 | - | -
OMMBLHX3: 2-Octaprenyl-3-methyl-6-methoxy-1,4-benzoquinol hydroxylase (anaerobic) | 2-Octaprenyl-3-methyl-6-methoxy- 1,4-benzoquinol + 2 ATP + 3 H2O + NAD+ => 2-Octaprenyl-3-methyl-5-hydroxy-6-methoxy-1,4-benzoquinol + 2 ADP + 3 H+ + NADH + 2 phosphate | cytosol | 1.14.13.- | - | -
DMQMT: 3-Dimethylubiquinonol 3-methyltransferase | 2-Octaprenyl-3-methyl-5-hydroxy-6-methoxy-1,4-benzoquinol + S-Adenosyl-L-methionine => S-Adenosyl-L-homocysteine + H+ + Ubiquinol-8 | cytosol | 2.1.1.64 | - | -
AMMQT72: S-adenosylmethione,2-demthylmenaquinone methyltransferase (menaquinone 7) | S-Adenosyl-L-homocysteine + Menaquinol 7 + NADP+ => 2-Demethylmenaquinone 7 + S-Adenosyl-L-methionine + NADPH | cytosol | - | - | -
DHNAOT7: 1,4-dihydroxy-2-naphthoate polyprenyltransferase | 2-Demethylmenaquinone 7 + CO2 + NADH + Diphosphate => 1,4-Dihydroxy-2-naphthoate + all-trans-Heptaprenyl diphosphate + NAD+ | cytosol | 2.5.1.74 | - | -
DHNAOT: 1,4-dihydroxy-2-naphthoate octaprenyltransferase | 1,4-Dihydroxy-2-naphthoate + all-trans-Octaprenyl diphosphate => 2-Demethylmenaquinone 8 + CO2 + H+ + Diphosphate | cytosol | - | 1158531.3.928.peg | -
AMMQT8r: S-adenosylmethione:2-demthylmenaquinone methyltransferase (menaquinone 8) | 2-Demethylmenaquinone 8 + S-Adenosyl-L-methionine <=> S-Adenosyl-L-homocysteine + H+ + Menaquinone 8 | cytosol | - | 1158531.3.211.peg or 1158531.3.1360.peg | -
DHNAOT4: 1,4-dihydroxy-2-naphthoate octaprenyltransferase | 1,4-Dihydroxy-2-naphthoate + H+ + all-trans-Octaprenyl diphosphate => 2-Demethylmenaquinol 8 + CO2 + Diphosphate | cytosol | 2.5.1.74 | - | -
AMMQLT8: S-adenosylmethione:2-demthylmenaquinole methyltransferase (menaquinone 8) | 2-Demethylmenaquinol 8 + S-Adenosyl-L-methionine => S-Adenosyl-L-homocysteine + H+ + Menaquinol 8 | cytosol | 2.1.1.163 | - | -
2S6HCC: 2 succinyl 6 hydroxy 2 4 cyclohexadiene 1 carboxylate synthase | 2-Oxoglutarate + H+ + Isochorismate <=> 2-Succinyl-6-hydroxy-2,4-cyclohexadiene-1-carboxylate + CO2 + Pyruvate | cytosol | 4.2.99.20, 2.2.1.9 | - | -
SUCBZS: O-succinylbenzoate-CoA synthase | 2-Succinyl-6-hydroxy-2,4-cyclohexadiene-1-carboxylate => H2O + o-Succinylbenzoate | cytosol | 4.2.1.- | 1158531.3.1740.peg | -
SUCBZL: o-succinylbenzoate-CoA ligase | ATP + CoA + o-Succinylbenzoate => AMP + Diphosphate + O-Succinylbenzoyl-CoA | cytosol | 6.2.1.26 | 1158531.3.1741.peg | -
DHNAS: 1,4-dihydroxy-2-naphthoyl-CoA synthase | H+ + O-Succinylbenzoyl-CoA => 1,4-Dihydroxy-2-naphthoyl-CoA + H2O | cytosol | - | UIA_RS07900 | -
NCOAH: 1,4-dihydroxy-2-naphthoyl-CoA hydrolase | 1,4-Dihydroxy-2-naphthoyl-CoA + H2O => CoA + 1,4-Dihydroxy-2-naphthoate + H+ | cytosol | - | 1158531.3.833.peg | -
NPHS: naphthoate synthase | O-Succinylbenzoyl-CoA => CoA + 1,4-Dihydroxy-2-naphthoate | cytosol | 4.1.3.36 | 1158531.3.932.peg | -
4HPL: 4-hydroxybenzoate:pyruvate ligase, reversible | 4-hydroxybenzoate + Pyruvate <=> chorismate | cytosol | - | - | -
ICHORS: isochorismate synthase | chorismate <=> Isochorismate | cytosol | 5.4.99.6 | 1158531.3.929.peg | -
SEPHCHS: 2-succinyl-5-enolpyruvyl-6-hydroxy-3-cyclohexene-1-carboxylic-acid synthase | 2-Oxoglutarate + H+ + Isochorismate => 2-Succinyl-5-enolpyruvyl-6-hydroxy-3-cyclohexene-1-carboxylate + CO2 | cytosol | 2.2.1.9 | 1158531.3.930.peg | -
SHCHCS3: 2-succinyl-6-hydroxy-2,4-cyclohexadiene-1-carboxylate synthase | 2-Succinyl-5-enolpyruvyl-6-hydroxy-3-cyclohexene-1-carboxylate => 2-Succinyl-6-hydroxy-2,4-cyclohexadiene-1-carboxylate + Pyruvate | cytosol | 4.2.99.20 | 1158531.3.931.peg or 1158531.3.1224.peg | -

Genes: 1158531.3.211.peg, 1158531.3.1360.peg, 1158531.3.928.peg, UIA_RS07900, 1158531.3.929.peg, 1158531.3.833.peg, 1158531.3.932.peg, 1158531.3.930.peg, 1158531.3.931.peg, 1158531.3.1224.peg, 1158531.3.1741.peg, 1158531.3.1740.peg